Nucleotide metabolism - Mammaliicoccus stepanovicii
KEGG pathway sste01232
Organism: Mammaliicoccus stepanovicii (Prokaryotes > Bacteria > Bacilli > Mammaliicoccus)
Projected from a reference pathway through KEGG orthologs, so not all of it need apply to this organism.
Class: Pathway map

Deoxyribonucleotide biosynthesis, ADP/GDP/CDP/UDP => dATP/dGTP/dCTP/dUTP (module M00053, complete in this genome)
1. ADP => dADP. dADP + Thioredoxin disulfide + H2O <=> Thioredoxin + ADP (R02017, EC 1.17.4.1). Catalysed by ribonucleoside-diphosphate reductase alpha chain: nrdE (SAMEA4384403_2086); ribonucleoside-diphosphate reductase beta chain: nrdF (SAMEA4384403_2085).
2. dADP <=> dATP. ATP + dADP <=> ADP + dATP (R01137, EC 2.7.4.6). Catalysed by nucleoside-diphosphate kinase: ndk (SAMEA4384403_1309).
3. New starting compound: GDP => dGDP. dGDP + Thioredoxin disulfide + H2O <=> GDP + Thioredoxin (R02019, EC 1.17.4.1). Catalysed by ribonucleoside-diphosphate reductase alpha chain: nrdE; ribonucleoside-diphosphate reductase beta chain: nrdF.
4. dGDP <=> dGTP. ATP + dGDP <=> ADP + dGTP (R01857, EC 2.7.4.6). Catalysed by nucleoside-diphosphate kinase: ndk.
5. New starting compound: CDP => dCDP. dCDP + Thioredoxin disulfide + H2O <=> Thioredoxin + CDP (R02024, EC 1.17.4.1). Catalysed by ribonucleoside-diphosphate reductase alpha chain: nrdE; ribonucleoside-diphosphate reductase beta chain: nrdF.
6. dCDP <=> dCTP. ATP + dCDP <=> ADP + dCTP (R02326, EC 2.7.4.6). Catalysed by nucleoside-diphosphate kinase: ndk.
7. New starting compound: UDP <=> dUDP. dUDP + Thioredoxin disulfide + H2O <=> Thioredoxin + UDP (R02018, EC 1.17.4.1). Catalysed by ribonucleoside-diphosphate reductase alpha chain: nrdE; ribonucleoside-diphosphate reductase beta chain: nrdF.
8. dUDP <=> dUTP. ATP + dUDP <=> ADP + dUTP (R02331, EC 2.7.4.6). Catalysed by nucleoside-diphosphate kinase: ndk.

Guanine ribonucleotide biosynthesis, IMP => GDP,GTP (module M00050, complete in this genome)
1. IMP => Xanthosine 5'-phosphate. IMP + NAD+ + H2O <=> Xanthosine 5'-phosphate + NADH + H+ (R01130, EC 1.1.1.205). Catalysed by IMP dehydrogenase: guaB (SAMEA4384403_2455).
2. Xanthosine 5'-phosphate => GMP. ATP + Xanthosine 5'-phosphate + Ammonia <=> AMP + Diphosphate + GMP (R01230, EC 6.3.5.2). Catalysed by GMP synthase (glutamine-hydrolysing): guaA (SAMEA4384403_2454). Alternatively: ATP + Xanthosine 5'-phosphate + L-Glutamine + H2O <=> AMP + Diphosphate + GMP + L-Glutamate (R01231, EC 6.3.5.2). Catalysed by GMP synthase (glutamine-hydrolysing): guaA.
3. GMP <=> GDP. ATP + GMP <=> ADP + GDP (R00332, EC 2.7.4.8). Catalysed by guanylate kinase: gmk (SAMEA4384403_1621).
4. GDP <=> GTP. ATP + GDP <=> ADP + GTP (R00330, EC 2.7.4.6). Catalysed by nucleoside-diphosphate kinase: ndk.

Pyrimidine ribonucleotide biosynthesis, UMP => UDP/UTP,CDP/CTP (module M00052, complete in this genome)
1. UMP <=> UDP. ATP + UMP <=> ADP + UDP (R00158, EC 2.7.4.22). Catalysed by uridylate kinase: pyrH (SAMEA4384403_1553).
2. UDP <=> UTP. ATP + UDP <=> ADP + UTP (R00156, EC 2.7.4.6). Catalysed by nucleoside-diphosphate kinase: ndk.
3. UTP => CTP. ATP + UTP + Ammonia <=> ADP + Orthophosphate + CTP (R00571, EC 6.3.4.2). Catalysed by CTP synthase: ctrA (SAMEA4384403_0626). Alternatively: ATP + UTP + L-Glutamine + H2O <=> ADP + Orthophosphate + CTP + L-Glutamate (R00573, EC 6.3.4.2). Catalysed by CTP synthase: ctrA.
4. CTP <=> CDP. ATP + CDP <=> ADP + CTP (R00570, EC 2.7.4.6). Catalysed by nucleoside-diphosphate kinase: ndk.

Adenine ribonucleotide biosynthesis, IMP => ADP,ATP (module M00049, complete in this genome)
1. IMP => N6-(1,2-Dicarboxyethyl)-AMP. GTP + IMP + L-Aspartate <=> GDP + Orthophosphate + N6-(1,2-Dicarboxyethyl)-AMP (R01135, EC 6.3.4.4). Catalysed by adenylosuccinate synthase: purA (SAMEA4384403_0029).
2. N6-(1,2-Dicarboxyethyl)-AMP => AMP. N6-(1,2-Dicarboxyethyl)-AMP <=> Fumarate + AMP (R01083, EC 4.3.2.2). Catalysed by adenylosuccinate lyase: purB (SAMEA4384403_0784).
3. AMP <=> ADP. ATP + AMP <=> 2 ADP (R00127, EC 2.7.4.3). Catalysed by adenylate kinase: adk (SAMEA4384403_0548).
4. ADP <=> ATP. ATP + NDP <=> ADP + Nucleoside triphosphate (R00331, EC 2.7.4.6). Catalysed by nucleoside-diphosphate kinase: ndk.

Pyrimidine deoxyribonucleotide biosynthesis, UDP => dTTP (module M00938, partly present)
1. UDP <=> dUDP. Reaction R02018 (nrdE, nrdF), as in step 7 of module M00053.
2. dUDP <=> dUTP. Reaction R02331 (ndk), as in step 8 of module M00053.
3. dUTP => dUMP. Reaction R02100. No gene is listed for this step.
4. dUMP => dTMP. dUMP + 5,10-Methylenetetrahydrofolate <=> Dihydrofolate + dTMP (R02101, EC 2.1.1.45). Catalysed by thymidylate synthase: thyA (SAMEA4384403_1348).
5. dTMP => dTDP. ATP + dTMP <=> ADP + dTDP (R02094, EC 2.7.4.9). Catalysed by dTMP kinase: tmk (SAMEA4384403_2396).
6. dTDP <=> dTTP. ATP + dTDP <=> ADP + dTTP (R02093, EC 2.7.4.6). Catalysed by nucleoside-diphosphate kinase: ndk.

Further reactions
* Adenosine => Inosine. Adenosine + H2O <=> Inosine + Ammonia (R01560, EC 3.5.4.4). Catalysed by purine-nucleoside/S-methyl-5'-thioadenosine phosphorylase / adenosine deaminase: SAMEA4384403_1644.
* Inosine <=> Hypoxanthine. Inosine + Orthophosphate <=> Hypoxanthine + alpha-D-Ribose 1-phosphate (R01863, EC 2.4.2.1). Catalysed by purine-nucleoside phosphorylase: deoD (SAMEA4384403_0605); purine-nucleoside/S-methyl-5'-thioadenosine phosphorylase / adenosine deaminase: SAMEA4384403_1644.
* Guanosine <=> Guanine. Guanosine + Orthophosphate <=> Guanine + alpha-D-Ribose 1-phosphate (R02147, EC 2.4.2.1). Catalysed by purine-nucleoside phosphorylase: deoD; purine-nucleoside/S-methyl-5'-thioadenosine phosphorylase / adenosine deaminase: SAMEA4384403_1644.
* Adenine <=> AMP. AMP + Diphosphate <=> Adenine + 5-Phospho-alpha-D-ribose 1-diphosphate (R00190, EC 2.4.2.7). Catalysed by adenine phosphoribosyltransferase: apt (SAMEA4384403_1125).
* Hypoxanthine => IMP. IMP + Diphosphate <=> Hypoxanthine + 5-Phospho-alpha-D-ribose 1-diphosphate (R01132, EC 2.4.2.8). Catalysed by hypoxanthine phosphoribosyltransferase: hpt (SAMEA4384403_2367).
* GMP => IMP. IMP + Ammonia + NADP+ <=> GMP + NADPH + H+ (R01134, EC 1.7.1.7). Catalysed by GMP reductase: guaC (SAMEA4384403_1454).
* Deoxyguanosine => dGMP. ATP + Deoxyguanosine <=> ADP + dGMP (R01967, EC 2.7.1.113). Catalysed by deoxyguanosine kinase: dgk (SAMEA4384403_2299).
* Deoxyguanosine <=> Guanine. Deoxyguanosine + Orthophosphate <=> Guanine + 2-Deoxy-D-ribose 1-phosphate (R01969, EC 2.4.2.1). Catalysed by purine-nucleoside phosphorylase: deoD.
* Guanine => GMP. GMP + Diphosphate <=> Guanine + 5-Phospho-alpha-D-ribose 1-diphosphate (R01229, EC 2.4.2.22, 2.4.2.8). Catalysed by hypoxanthine phosphoribosyltransferase: hpt; xanthine phosphoribosyltransferase: xprT (SAMEA4384403_2457).
* dGMP <=> dGDP. ATP + dGMP <=> ADP + dGDP (R02090, EC 2.7.4.8). Catalysed by guanylate kinase: gmk.
* Uracil => UMP. UMP + Diphosphate <=> Uracil + 5-Phospho-alpha-D-ribose 1-diphosphate (R00966, EC 2.4.2.9). Catalysed by uracil phosphoribosyltransferase: upp (SAMEA4384403_0643); pyrimidine operon attenuation protein / uracil phosphoribosyltransferase: pyrR (SAMEA4384403_1635).
* Uridine => UMP. ATP + Uridine <=> ADP + UMP (R00964, EC 2.7.1.48). Catalysed by uridine kinase: udk (SAMEA4384403_1152).
* Uridine => UMP. GTP + Uridine <=> GDP + UMP (R00968, EC 2.7.1.48). Catalysed by uridine kinase: udk.
* Uridine <=> Uracil. Uridine + Orthophosphate <=> Uracil + alpha-D-Ribose 1-phosphate (R01876, EC 2.4.2.2). Catalysed by pyrimidine-nucleoside phosphorylase: pdp (SAMEA4384403_0608).
* Cytidine => CMP. ATP + Cytidine <=> ADP + CMP (R00513, EC 2.7.1.48). Catalysed by uridine kinase: udk.
* CMP <=> CDP. ATP + CMP <=> ADP + CDP (R00512, EC 2.7.4.25). Catalysed by CMP/dCMP kinase: cmk (SAMEA4384403_1299).
* Cytidine => CMP. GTP + Cytidine <=> GDP + CMP (R00517, EC 2.7.1.48). Catalysed by uridine kinase: udk.
* Cytidine => Uridine. Cytidine + H2O <=> Uridine + Ammonia (R01878, EC 3.5.4.5). Catalysed by cytidine deaminase: cdd (SAMEA4384403_1193), SAMEA4384403_1660.
* Cytidine <=> Cytosine. Cytidine + Orthophosphate <=> Cytosine + alpha-D-Ribose 1-phosphate (R02296, EC 2.4.2.2). Catalysed by pyrimidine-nucleoside phosphorylase: pdp.
* dCMP => dUMP. dCMP + H2O <=> dUMP + Ammonia (R01663, EC 3.5.4.12). Catalysed by dCMP deaminase: SAMEA4384403_1171.
* dUMP => dUDP. ATP + dUMP <=> ADP + dUDP (R02098, EC 2.7.4.9). Catalysed by dTMP kinase: tmk.
* Deoxyuridine => dUMP. ATP + Deoxyuridine <=> ADP + dUMP (R02099, EC 2.7.1.21). Catalysed by thymidine kinase: tdk (SAMEA4384403_0635).
* Deoxycytidine => dCMP. ATP + Deoxycytidine <=> ADP + dCMP (R01666, EC 2.7.1.74). Catalysed by deoxyadenosine/deoxycytidine kinase: dck (SAMEA4384403_2300).
* dCMP <=> dCDP. ATP + dCMP <=> ADP + dCDP (R01665, EC 2.7.4.25). Catalysed by CMP/dCMP kinase: cmk.
* Deoxycytidine => Deoxyuridine. Deoxycytidine + H2O <=> Deoxyuridine + Ammonia (R02485, EC 3.5.4.5). Catalysed by cytidine deaminase: cdd, SAMEA4384403_1660.
* Thymidine => dTMP. ATP + Thymidine <=> ADP + dTMP (R01567, EC 2.7.1.21). Catalysed by thymidine kinase: tdk.
* Thymidine <=> Thymine. Thymidine + Orthophosphate <=> Thymine + 2-Deoxy-D-ribose 1-phosphate (R01570, EC 2.4.2.2). Catalysed by pyrimidine-nucleoside phosphorylase: pdp.
* Adenosine <=> Adenine. Adenosine + Orthophosphate <=> Adenine + alpha-D-Ribose 1-phosphate (R01561, EC 2.4.2.1). Catalysed by purine-nucleoside phosphorylase: deoD; purine-nucleoside/S-methyl-5'-thioadenosine phosphorylase / adenosine deaminase: SAMEA4384403_1644.
* Xanthine => Xanthosine 5'-phosphate. Xanthosine 5'-phosphate + Diphosphate <=> Xanthine + 5-Phospho-alpha-D-ribose 1-diphosphate (R02142, EC 2.4.2.22, 2.4.2.8). Catalysed by hypoxanthine phosphoribosyltransferase: hpt; xanthine phosphoribosyltransferase: xprT.
* Xanthosine <=> Xanthine. Xanthosine + Orthophosphate <=> Xanthine + alpha-D-Ribose 1-phosphate (R02297, EC 2.4.2.1). Catalysed by purine-nucleoside phosphorylase: deoD.
* XTP => Xanthosine 5'-phosphate. XTP + H2O <=> Xanthosine 5'-phosphate + Diphosphate (R02720, EC 3.6.1.66). Catalysed by XTP/dITP diphosphohydrolase: SAMEA4384403_1672.
* dIDP <=> dITP. ATP + dIDP <=> ADP + dITP (R03530, EC 2.7.4.6). Catalysed by nucleoside-diphosphate kinase: ndk.
* dITP => 2'-Deoxyinosine 5'-phosphate. dITP + H2O <=> 2'-Deoxyinosine 5'-phosphate + Diphosphate (R03531, EC 3.6.1.66). Catalysed by XTP/dITP diphosphohydrolase: SAMEA4384403_1672.
* Deoxyinosine <=> Hypoxanthine. Deoxyinosine + Orthophosphate <=> Hypoxanthine + 2-Deoxy-D-ribose 1-phosphate (R02748, EC 2.4.2.1). Catalysed by purine-nucleoside phosphorylase: deoD.
* IDP <=> ITP. ATP + IDP <=> ADP + ITP (R00722, EC 2.7.4.6). Catalysed by nucleoside-diphosphate kinase: ndk.
* dAMP <=> dADP. ATP + dAMP <=> ADP + dADP (R01547, EC 2.7.4.3). Catalysed by adenylate kinase: adk.
* Deoxyadenosine => dAMP. ATP + Deoxyadenosine <=> ADP + dAMP (R02089, EC 2.7.1.76). Catalysed by deoxyadenosine/deoxycytidine kinase: dck.
* Deoxyadenosine <=> Adenine. Deoxyadenosine + Orthophosphate <=> Adenine + 2-Deoxy-D-ribose 1-phosphate (R02557, EC 2.4.2.1). Catalysed by purine-nucleoside phosphorylase: deoD.

Modules complete in this genome
* Adenine ribonucleotide biosynthesis, IMP => ADP,ATP (M00049)
* Guanine ribonucleotide biosynthesis, IMP => GDP,GTP (M00050)
* Pyrimidine ribonucleotide biosynthesis, UMP => UDP/UTP,CDP/CTP (M00052)
* Deoxyribonucleotide biosynthesis, ADP/GDP/CDP/UDP => dATP/dGTP/dCTP/dUTP (M00053)
